One subsystem of Bacillus subtilis subsp. subtilis str. 168_GCF_032681245.1.seed (wupeng1998/PEAR), a genome-scale metabolic model of Bacillus subtilis subsp. subtilis str. 168: 18 reactions and 18 genes.
The model file names no subsystems; reactions are grouped by the subsystem or pathway that their identifiers have in BiGG, VMH, KEGG or MetaCyc, so a group may be only a fragment of its pathway.

- ATP + Shikimate => ADP + H+ + 3-phosphoshikimate in the cytosol. ATP:shikimate 3-phosphotransferase (EC 2.7.1.71), encoded by WP_003246473.1.
- Phosphoenolpyruvate + 3-phosphoshikimate <=> Phosphate + 5-O--1-Carboxyvinyl-3-phosphoshikimate in the cytosol. Phosphoenolpyruvate:3-phosphoshikimate 5-O-(1-carboxyvinyl)-transferase (EC 2.5.1.19), encoded by WP_003246068.1.
- 5-O--1-Carboxyvinyl-3-phosphoshikimate => Phosphate + Chorismate in the cytosol. 5-O-(1-Carboxyvinyl)-3-phosphoshikimate phosphate-lyase (chorismate-forming) (EC 4.2.3.5), encoded by WP_004398727.1.
- L-Glutamine + Chorismate => Pyruvate + L-Glutamate + H+ + Anthranilate in the cytosol. Chorismate pyruvate-lyase (amino-accepting) (EC 4.1.3.27), encoded by WP_003246124.1 and WP_003243797.1.
- Anthranilate + PRPP => PPi + H+ + N-5-phosphoribosyl-anthranilate in the cytosol. N-(5-Phospho-D-ribosyl)anthranilate:pyrophosphate phosphoribosyl-transferase (EC 2.4.2.18), encoded by WP_003245959.1.
- N-5-phosphoribosyl-anthranilate <=> 1-(2-carboxyphenylamino)-1-deoxyribulose 5-phosphate in the cytosol. N-(5-Phospho-beta-D-ribosyl)anthranilate ketol-isomerase (EC 5.3.1.24), encoded by WP_004398742.1.
- H+ + 1-(2-carboxyphenylamino)-1-deoxyribulose 5-phosphate => H2O + CO2 + Indoleglycerol phosphate in the cytosol. 1-(2-Carboxyphenylamino)-1-deoxy-D-ribulose-5-phosphate carboxy-lyase(cyclizing) (EC 4.1.1.48), encoded by WP_010886553.1.
- Indoleglycerol phosphate <=> Glyceraldehyde3-phosphate + indol in the cytosol. (1S,2R)-1-C-(indol-3-yl)glycerol 3-phosphate D-glyceraldehyde-3-phosphate-lyase (EC 4.1.2.8, 4.2.1.20), encoded by WP_003230605.1 and WP_003230608.1.
- L-Serine + indol => H2O + L-Tryptophan in the cytosol. L-serine hydro-lyase (adding indole; L-tryptophan-forming) (EC 4.2.1.122, 4.2.1.20), encoded by WP_003230605.1 and WP_003230608.1.
- Chorismate => Prephenate in the cytosol. Chorismate pyruvatemutase (EC 5.4.99.5), encoded by WP_003223454.1 or WP_009967606.1 or WP_004398512.1.
- NAD + Prephenate => NADH + CO2 + p-hydroxyphenylpyruvate in the cytosol. Prephenate:NAD+ oxidoreductase(decarboxylating) (EC 1.3.1.12), encoded by WP_003230615.1 or WP_003246068.1.
- NADP + Prephenate => NADPH + CO2 + p-hydroxyphenylpyruvate in the cytosol. Prephenate:NADP+ oxidoreductase(decarboxylating) (EC 1.3.1.13), encoded by WP_003230615.1.
- H+ + Prephenate => H2O + CO2 + Phenylpyruvate in the cytosol. prephenate hydro-lyase (decarboxylating; phenylpyruvate-forming) (EC 4.2.1.51, 4.2.1.91), encoded by WP_003223454.1 or WP_004398512.1.
- NH3 + Chorismate => H2O + Pyruvate + H+ + Anthranilate in the cytosol. chorismate pyruvate-lyase (amino-accepting; anthranilate-forming) (EC 4.1.3.27), encoded by WP_003246124.1 and WP_003243797.1.
- NADP + Shikimate <=> NADPH + H+ + 3-Dehydroshikimate in the cytosol. Shikimate:NADP+ 3-oxidoreductase (EC 1.1.1.25, 1.1.1.282), encoded by WP_003229967.1.
- H2O + Phosphoenolpyruvate + D-Erythrose4-phosphate => Phosphate + DAHP in the cytosol. Phosphoenolpyruvate:D-erythrose-4-phosphate C-(1-carboxyvinyl)transferase (phosphate hydrolysing, 2-carboxy-2-oxoethyl-forming) (EC 2.5.1.54, 4.1.2.15), encoded by WP_003223454.1.
- DAHP => Phosphate + 5-Dehydroquinate in the cytosol. 2-Dehydro-3-deoxy-D-arabino-heptonate 7-phosphate phosphate-lyase (cyclyzing) (EC 4.2.3.4), encoded by WP_003230592.1.
- 5-Dehydroquinate => H2O + 3-Dehydroshikimate in the cytosol. 3-Dehydroquinate hydro-lyase (EC 4.2.1.10), encoded by WP_003230223.1 or WP_003230523.1.

Genes: WP_003230605.1, WP_003230608.1, WP_003246473.1, WP_003230615.1, WP_003246068.1, WP_003230592.1, WP_003246124.1, WP_003243797.1, WP_003223454.1, WP_009967606.1, WP_004398512.1, WP_003229967.1, WP_004398727.1, WP_004398742.1, WP_003245959.1, WP_003230223.1, WP_003230523.1, WP_010886553.1

Subsystem: Phenylalanine, tyrosine and tryptophan biosynthesis